Porphyrin and chlorophyll metabolism in Desulfobacula toluolica (strain DSM 7467 / Tol2)
Subsystem of Path2Models BMID000000142532, a genome-scale metabolic model of Desulfobacula toluolica (strain DSM 7467 / Tol2). It holds 42 reactions and 36 genes.
The model assigns no subsystems; reactions are grouped by the KEGG pathway of their KEGG reaction, so a group may be only a fragment of its pathway. Arrows are two-way because the pipeline did not curate directions.

1. protoheme IX farnesyltransferase (MNXR55622_i), EC 2.5.1.-
   H2O + heme b + Farnesyl diphosphate <=> diphosphate(3-) + ferroheme o  (intracellular)
   Genes: TOL2_C15300

2. L-glutamate:tRNA(Glu) ligase (AMP-forming) (MNXR48752_i), EC 6.1.1.17, 6.1.1.24
   ATP + L-glutamate + tRNA(Glu) <=> diphosphate(3-) + AMP + L-glutamyl-tRNA(Glu)  (intracellular)
   Genes: TOL2_C33780

3. L-glutamate-semialdehyde: NADP+ oxidoreductase(L-glutamyl-tRNA(Glu)-forming) (MNXR48203_i), EC 1.2.1.70
   H(+) + NADPH + L-glutamyl-tRNA(Glu) <=> (S)-4-amino-5-oxopentanoic acid zwitterion + NADP(+) + tRNA(Glu)  (intracellular)
   Genes: TOL2_C08670 or TOL2_C08790

4. (S)-4-Amino-5-oxopentanoate 4,5-aminomutase (MNXR2422_i), EC 5.4.3.8
   5-aminolevulinate <=> (S)-4-amino-5-oxopentanoic acid zwitterion  (intracellular)
   Genes: TOL2_C18860

5. R05222 (MNXR356_i), EC 2.7.7.62
   H(+) + GTP + adenosylcobinamide phosphate(1-) <=> diphosphate(3-) + adenosylcobinamide-GDP  (intracellular)
   Genes: TOL2_C39860

6. R05223 (MNXR496_i), EC 2.7.8.26
   H(+) + GMP(3-) + adenosylcobalamin <=> adenosylcobinamide-GDP + alpha-ribazole  (intracellular)
   Genes: TOL2_C39880

7. Magnesium-protoporphyrin IX chelatase (MNXR55730_i), EC 6.6.1.1
   H2O + ATP + Mg(2+) + Protoporphyrin <=> 3 H(+) + ADP + phosphate + Mg-protoporphyrin  (intracellular)
   Genes: TOL2_C42030 or TOL2_C42040

8. Uroporphyrinogen I carboxy-lyase (MNXR5289_i), EC 4.1.1.37
   4 H(+) + uroporphyrinogen I <=> 4 CO(2) + coproporphyrinogen I  (intracellular)
   Genes: TOL2_C28370

9. coproporphyrinogen-III:S-adenosyl-L-methionine oxidoreductase(decarboxylating) (MNXR1273_i), EC 1.3.99.22
   2 CO(2) + 2 5'-deoxyadenosine + protoporphyrinogen(2-) + 2 L-methionine zwitterion <=> 2 S-adenosyl-L-methionine + coproporphyrinogen III(4-)  (intracellular)
   Genes: TOL2_C12610

10. S-adenosyl-L-methionine:uroporphyrin-III C-methyltransferase (MNXR32574_i), EC 2.1.1.107
   H(+) + 2 S-adenosyl-L-homocysteine + dihydrosirohydrochlorin <=> 2 S-adenosyl-L-methionine + uroporphyrinogen III(8-)  (intracellular)
   Genes: TOL2_C10700

11. S-adenosyl-L-methionine:cobalt-factor-II C20-methyltransferase (MNXR59918_i), EC 2.1.1.151
   H(+) + S-adenosyl-L-homocysteine + cobalt-factor III <=> S-adenosyl-L-methionine + cobalt-sirohydrochlorin  (intracellular)
   Genes: TOL2_C43380

12. R05809 (MNXR30917_i), EC 2.1.1.131
   S-adenosyl-L-homocysteine + cobalt-precorrin 4 <=> S-adenosyl-L-methionine + cobalt-precorrin 3  (intracellular)
   Genes: TOL2_C43430

13. cobalt-precorrin-4 methyltransferase (MNXR30918_i), EC 2.1.1.133
   H(+) + S-adenosyl-L-homocysteine + cobalt-precorrin 5 <=> S-adenosyl-L-methionine + cobalt-precorrin 4  (intracellular)
   Genes: TOL2_C43410

14. S-adenosyl-L-methionine:precorrin-4 C20-methyltransferase (MNXR32098_i), EC 2.1.1.130
   H(+) + precorrin-3A(7-) + S-adenosyl-L-homocysteine <=> S-adenosyl-L-methionine + dihydrosirohydrochlorin  (intracellular)
   Genes: TOL2_C43380

15. S-adenosyl-L-methionine:precorrin-3B C17-methyltransferase (MNXR4114_i), EC 2.1.1.131
   2 H(+) + precorrin-4(8-) + S-adenosyl-L-homocysteine <=> precorrin-3B(7-) + S-adenosyl-L-methionine  (intracellular)
   Genes: TOL2_C43430

16. S-adenosyl-L-methionine:precorrin-4 C11 methyltransferase (MNXR4113_i), EC 2.1.1.133
   H(+) + precorrin-5(8-) + S-adenosyl-L-homocysteine <=> precorrin-4(8-) + S-adenosyl-L-methionine  (intracellular)
   Genes: TOL2_C43410

17. S-Adenosyl-L-methionine:1-precorrin-6Y C5,15-methyltransferase (C-12-decarboxylating) (MNXR32100_i), EC 2.1.1.132
   2 H(+) + CO(2) + precorrin-8X(7-) + 2 S-adenosyl-L-homocysteine <=> 2 S-adenosyl-L-methionine + precorrin-6B  (intracellular)
   Genes: TOL2_C43400

18. S-adenosyl-L-methionine:cobalt-precorrin-5B (C1)-methyltransferase (MNXR60511_i), EC 2.1.1.195
   2 H(+) + S-adenosyl-L-homocysteine + cobalt-precorrin-6A <=> S-adenosyl-L-methionine + Cobalt-precorrin 5B  (intracellular)
   Genes: TOL2_C00090

19. cobalt-precorrin 5A acylhydrolase (MNXR60510_i), EC 3.7.1.12
   H(+) + acetaldehyde + Cobalt-precorrin 5B <=> 2 H(+) + H2O + cobalt-precorrin 5  (intracellular)
   Genes: TOL2_C43420

20. S-Adenosyl-L-methionine:uroporphyrin-III C-methyltransferase (MNXR32398_i), EC 1.3.1.76, 2.1.1.107
   H(+) + NADH(2-) + sirohydrochlorin <=> NAD(+) + dihydrosirohydrochlorin  (intracellular)
   Genes: TOL2_C08650

21. sirohydrochlorin cobalt-lyase (MNXR59917_i), EC 4.99.1.3
   H(+) + cobalt-sirohydrochlorin <=> Co(2+) + sirohydrochlorin  (intracellular)
   Genes: TOL2_C34190 or TOL2_C34310

22. hydrogenobyrinic-acid-a,c-diamide:cobalt cobalt-ligase (ADP-forming) (MNXR55153_i), EC 6.6.1.2
   H2O + ATP + Co(2+) + hydrogenobyrinate a,c-diamide <=> 3 H(+) + ADP + phosphate + cob(II)yrinic acid a,c diamide(4-)  (intracellular)
   Genes: TOL2_C31120 or TOL2_C34340 or TOL2_C41940 or TOL2_C42010

23. cobyrinate:L-glutamine amido-ligase (ADP-forming) (MNXR36227_i), EC 6.3.5.11
   2 H(+) + 2 ADP + 2 L-glutamate + 2 phosphate + cob(II)yrinic acid a,c diamide(4-) <=> cob(II)yrinate(6-) + 2 H2O + 2 ATP + 2 L-glutamine zwitterion  (intracellular)
   Genes: TOL2_C00080 or TOL2_C05600

24. R05814 (MNXR55166_i), EC 5.4.1.2
   cob(II)yrinate(6-) <=> cobalt-precorrin-8X  (intracellular)
   Genes: TOL2_C00070

25. R05224 (MNXR36169_i), EC 6.3.5.9
   2 H2O + 2 ATP + 2 L-glutamine zwitterion + hydrogenobyrinate <=> 2 H(+) + 2 ADP + 2 L-glutamate + 2 phosphate + hydrogenobyrinate a,c-diamide  (intracellular)
   Genes: TOL2_C00080 or TOL2_C05600

26. R05225 (MNXR36170_i), EC 6.3.5.10
   4 H(+) + 4 ADP + adenosylcobyrate + 4 L-glutamate + 4 phosphate <=> adenosylcob(III)yrinate a,c-diamide + 4 H2O + 4 ATP + 4 L-glutamine zwitterion  (intracellular)
   Genes: TOL2_C43450

27. ATP:cob(I)yrinic acid-a,c-diamide Cobeta-adenosyltransferase (MNXR55175_i), EC 2.5.1.17
   H(+) + ATP + Cob(I)yrinate a,c diamide <=> adenosylcob(III)yrinate a,c-diamide + triphosphate(4-)  (intracellular)
   Genes: TOL2_C43440

28. ATP:cobinamide Cobeta-adenosyltransferase (MNXR1053_i), EC 2.5.1.17
   H(+) + cob(I)inamide + ATP <=> triphosphate(4-) + adenosylcobinamide  (intracellular)
   Genes: TOL2_C43440

29. R05221 (MNXR495_i), EC 2.7.1.156
   H(+) + ADP + adenosylcobinamide phosphate(1-) <=> ATP + adenosylcobinamide  (intracellular)
   Genes: TOL2_C39860

30. R06558 (MNXR60183_i), EC 2.7.1.156
   H(+) + GTP + adenosylcobinamide <=> H(+) + GDP(2-) + adenosylcobinamide phosphate(1-)  (intracellular)
   Genes: TOL2_C39860

31. adenosylcobyric acid:(R)-1-aminopropan-2-yl phosphate ligase (MNXR469_i), EC 6.3.1.10
   H(+) + ADP + adenosylcobinamide phosphate(1-) + phosphate <=> (R)-1-ammoniopropan-2-yl phosphate(1-) + ATP + adenosylcobyrate  (intracellular)
   Genes: TOL2_C39900

32. adenosylcobyric acid:(R)-1-aminopropan-2-ol ligase (ADP-forming) (MNXR468_i), EC 6.3.1.10
   H(+) + adenosylcobinamide + ADP + phosphate <=> (2R)-2-hydroxypropylammonium + ATP + adenosylcobyrate  (intracellular)
   Genes: TOL2_C39900

33. adenosylcobinamide amidohydrolase (MNXR494_i), EC 3.5.1.90
   H2O + adenosylcobinamide <=> (2R)-2-hydroxypropylammonium + adenosylcobyrate  (intracellular)
   Genes: TOL2_C39900

34. L-threonine-O-3-phosphate carboxy-lyase (MNXR5061_i), EC 4.1.1.81
   H(+) + O-phosphonato-L-threonine(2-) <=> CO(2) + (R)-1-ammoniopropan-2-yl phosphate(1-)  (intracellular)
   Genes: TOL2_C39890

35. Uroporphyrinogen-III carboxy-lyase (MNXR5288_i), EC 4.1.1.37
   4 H(+) + uroporphyrinogen III(8-) <=> 4 CO(2) + coproporphyrinogen III(4-)  (intracellular)
   Genes: TOL2_C28370

36. Coproporphyrinogen:oxygen oxidoreductase(decarboxylating) (MNXR1272_i), EC 1.3.3.3
   2 H(+) + dioxygen + coproporphyrinogen III(4-) <=> 2 CO(2) + 2 H2O + protoporphyrinogen(2-)  (intracellular)
   Genes: TOL2_C12610

37. S-Adenosyl-L-methionine:uroporphyrin-III C-methyltransferase (MNXR55914_i), EC 4.99.1.4
   H(+) + 2 H(+) + siroheme <=> Fe(2+) + sirohydrochlorin  (intracellular)
   Genes: TOL2_C08650

38. Hydroxymethylbilane hydro-lyase(cyclizing) (MNXR5287_i), EC 4.2.1.75
   H2O + uroporphyrinogen III(8-) <=> preuroporphyrinogen(8-)  (intracellular)
   Genes: TOL2_C10700

39. porphobilinogen:(4-[2-carboxyethyl]-3-[carboxymethyl]pyrrol-2-yl)methyltransferase (hydrolysing) (MNXR2980_i), EC 2.5.1.61, 4.2.1.24, 4.3.1.8
   H2O + 4 porphobilinogen(1-) <=> 4 NH4(+) + preuroporphyrinogen(8-)  (intracellular)
   Genes: TOL2_C10710

40. 5-aminolevulinate hydro-lyase (adding 5-aminolevulinate and cyclizing; porphobilinogen-forming) (MNXR4380_i), EC 4.2.1.24
   H(+) + 2 H2O + porphobilinogen(1-) <=> 2 5-aminolevulinate  (intracellular)
   Genes: TOL2_C22110

41. Precorrin 8X 11,12-methylmutase (MNXR32101_i), EC 5.4.1.2
   H(+) + precorrin-8X(7-) <=> hydrogenobyrinate  (intracellular)
   Genes: TOL2_C00070

42. Nicotinate-nucleotide:dimethylbenzimidazole phospho-D-ribosyltransferase (MNXR3837_i), EC 2.4.2.21
   H(+) + alpha-ribazole 5'-phosphate(2-) + nicotinate <=> 5,6-dimethylbenzimidazole + nicotinate beta-D-ribonucleotide  (intracellular)
   Genes: TOL2_C05360 or TOL2_C39740